FOLATE METABOLISM in an organism or community that the file does not name
Subsystem of OCT_reduced_model_CF_WT_P2_Bio141 (LewisLabUCSD/iCHO3K), a genome-scale metabolic model of an organism or community that the file does not name. It holds 33 reactions and 8 genes.

reaction | equation | compartment | EC | gene rule | PMID
Gamma-glutamyl hydrolase (10FTHF7GLU), lysosomal | h2o + 10-formyltetrahydrofolate-[glu](7) => l-glutamate(1-) + 10-formyltetrahydrofolate-[glu](6) | lysosome | - | Ggh | -
Gamma-glutamyl hydrolase (10FTHF6GLU), lysosomal | h2o + 10-formyltetrahydrofolate-[glu](6) => l-glutamate(1-) + 10-formyltetrahydrofolate-[glu](5) | lysosome | - | Ggh | -
Gamma-glutamyl hydrolase (10FTHF5GLU), lysosomal | 4 h2o + 10-formyltetrahydrofolate-[glu](5) => 4 l-glutamate(1-) + 10-formyltetrahydrofolate | lysosome | - | Ggh | -
Gamma-glutamyl hydrolase (7DHF), lysosomal | h2o + heptaglutamyl folate (dhf) => l-glutamate(1-) + haxglutamyl folate (dhf) | lysosome | - | Ggh | -
Gamma-glutamyl hydrolase (6DHF), lysosomal | h2o + haxglutamyl folate (dhf) => l-glutamate(1-) + pentaglutamyl folate (dhf) | lysosome | - | Ggh | -
Gamma-glutamyl hydrolase (5DHF), lysosomal | 4 h2o + pentaglutamyl folate (dhf) => 4 l-glutamate(1-) + 7,8-dihydrofolate | lysosome | - | Ggh | -
Gamma-glutamyl hydrolase (7THF), lysosomal | h2o + heptaglutamyl folate (thf) => l-glutamate(1-) + hexaglutamyl folate (thf) | lysosome | - | Ggh | -
Gamma-glutamyl hydrolase (6THF), lysosomal | h2o + hexaglutamyl folate (thf) => l-glutamate(1-) + pentaglutamyl folate (thf) | lysosome | - | Ggh | -
Gamma-glutamyl hydrolase (5THF), lysosomal | 4 h2o + pentaglutamyl folate (thf) => 4 l-glutamate(1-) + 5,6,7,8-tetrahydrofolate | lysosome | - | Ggh | -
methylenetetrahydrofolate dehydrogenase (NADP) | NADP+ + 5,10-methylenetetrahydrofolate <=> NADPH + 5,10-methenyltetrahydrofolate | cytosol | 1.5.1.5 | Mthfd1 | -
methenyltetrahydrofolate cyclohydrolase | h2o + 5,10-methenyltetrahydrofolate <=> H+ + 10-formyltetrahydrofolate | cytosol | 1.5.1.15, 3.5.4.9 | Mthfd1 | -
folylpolyglutamate synthetase (10fthf) | 4 atp c10h12n5o13p3 + 4 l-glutamate(1-) + 10-formyltetrahydrofolate => 4 H+ + 4 phosphate + 4 adp c10h12n5o10p2 + 10-formyltetrahydrofolate-[glu](5) | cytosol | - | Fpgs | -
folylpolyglutamate synthetase (10fthf) | atp c10h12n5o13p3 + l-glutamate(1-) + 10-formyltetrahydrofolate-[glu](5) => H+ + phosphate + adp c10h12n5o10p2 + 10-formyltetrahydrofolate-[glu](6) | cytosol | - | Fpgs | -
folylpolyglutamate synthetase (10fthf) | atp c10h12n5o13p3 + l-glutamate(1-) + 10-formyltetrahydrofolate-[glu](6) => H+ + phosphate + adp c10h12n5o10p2 + 10-formyltetrahydrofolate-[glu](7) | cytosol | - | Fpgs | -
methylenetetrahydrofolate dehydrogenase (NAD) | NAD+ + 5,10-methylenetetrahydrofolate <=> NADH + 5,10-methenyltetrahydrofolate | cytosol | 1.5.1.15 | Mthfd2 or Mthfd1l or LOC100760811 | -
methylenetetrahydrofolate dehydrogenase (NAD), mitochondrial | NAD+ + 5,10-methylenetetrahydrofolate <=> NADH + 5,10-methenyltetrahydrofolate | mitochondrion | 1.5.1.15 | Mthfd2 or LOC100760811 | -
methenyltetrahydrifikate cyclohydrolase, mitochondrial | h2o + 5,10-methenyltetrahydrofolate <=> H+ + 10-formyltetrahydrofolate | mitochondrion | 1.5.1.15, 3.5.4.9 | Mthfd2 or Mthfd1l or LOC100760811 | -
formyltetrahydrofolate dehydrogenase, mitochondrial | h2o + NADP+ + 10-formyltetrahydrofolate => H+ + co2 + NADPH + 5,6,7,8-tetrahydrofolate | mitochondrion | - | Aldh1l2 | -
dihydrofolate reductase, mitochondrial | H+ + NADPH + 7,8-dihydrofolate <=> NADP+ + 5,6,7,8-tetrahydrofolate | mitochondrion | - | Dhfr | -
dihydrofolate reductase, NAD | H+ + NADH + 7,8-dihydrofolate <=> NAD+ + 5,6,7,8-tetrahydrofolate | mitochondrion | - | Dhfr | -
methylenetetrahydrofolate dehydrogenase (NADP), mitochondrial | NADP+ + 5,10-methylenetetrahydrofolate <=> NADPH + 5,10-methenyltetrahydrofolate | mitochondrion | 1.5.1.5 | Mthfd2 or Mthfd1l or LOC100760811 | -
Dihydrofolate:NADP+ oxidoreductase One carbon pool by folate / Folate biosynthesis EC:1.5.1.3 | NADPH + folate => NADP+ + 7,8-dihydrofolate | mitochondrion | 1.5.1.3 | Dhfr | -
dihydrofolate reductase | H+ + NADPH + 7,8-dihydrofolate <=> NADP+ + 5,6,7,8-tetrahydrofolate | cytosol | 1.5.1.3 | Dhfr | -
folylpolyglutamate synthetase | 4 atp c10h12n5o13p3 + 4 l-glutamate(1-) + 5,6,7,8-tetrahydrofolate => 4 H+ + 4 phosphate + 4 adp c10h12n5o10p2 + pentaglutamyl folate (thf) | cytosol | - | Fpgs | -
folylpolyglutamate synthetase | atp c10h12n5o13p3 + l-glutamate(1-) + pentaglutamyl folate (thf) => H+ + phosphate + adp c10h12n5o10p2 + hexaglutamyl folate (thf) | cytosol | - | Fpgs | -
folylpolyglutamate synthetase | atp c10h12n5o13p3 + l-glutamate(1-) + hexaglutamyl folate (thf) => H+ + phosphate + adp c10h12n5o10p2 + heptaglutamyl folate (thf) | cytosol | - | Fpgs | -
Formate-tetrahydrofolate ligase | atp c10h12n5o13p3 + formate + 5,6,7,8-tetrahydrofolate => phosphate + adp c10h12n5o10p2 + 10-formyltetrahydrofolate | cytosol | - | Mthfd1 | -
5,6,7,8-Tetrahydrofolate:NAD+ oxidoreductase One carbon pool by folate EC:1.5.1.3 | H+ + NADH + 7,8-dihydrofolate => NAD+ + 5,6,7,8-tetrahydrofolate | cytosol | 1.5.1.3 | Dhfr | -
folate reductase | NADPH + folate => NADP+ + 7,8-dihydrofolate | cytosol | 1.5.1.3 | Dhfr | -
folylpolyglutamate synthetase (DHF) | 4 atp c10h12n5o13p3 + 4 l-glutamate(1-) + 7,8-dihydrofolate => 4 H+ + 4 phosphate + 4 adp c10h12n5o10p2 + pentaglutamyl folate (dhf) | cytosol | - | Fpgs | -
folylpolyglutamate synthetase (DHF) | atp c10h12n5o13p3 + l-glutamate(1-) + pentaglutamyl folate (dhf) => H+ + phosphate + adp c10h12n5o10p2 + haxglutamyl folate (dhf) | cytosol | - | Fpgs | -
folylpolyglutamate synthetase (DHF) | atp c10h12n5o13p3 + l-glutamate(1-) + haxglutamyl folate (dhf) => H+ + phosphate + adp c10h12n5o10p2 + heptaglutamyl folate (dhf) | cytosol | - | Fpgs | -
Dihydrofolate:NAD+ oxidoreductase Folate biosynthesis EC:1.5.1.3 | NAD+ + 7,8-dihydrofolate <=> NADH + folate | cytosol | 1.5.1.3 | Dhfr | -

Genes: Dhfr, Aldh1l2, Fpgs, Mthfd1, Ggh, Mthfd2, Mthfd1l, LOC100760811